iGD1575 (diCenzo-GC/Tn-Core): Riboflavin metabolism
Organism: an organism or community that the file does not name
9 reactions and 7 genes.
The model file names no subsystems; reactions are grouped by the subsystem or pathway that their identifiers have in BiGG, VMH, KEGG or MetaCyc, so a group may be only a fragment of its pathway.

1. 5-amino-6-(5-phosphoribitylamino)uracil:NADP+ 1'-oxidoreductase, EC 1.1.1.193
   NADP + 5-Amino-6--5-phosphoribitylaminouracil <-> H+ + NADPH + 5-Amino-6--5-phosphoribosylaminouracil  (cytosol)
   Genes: smc01772
   Note: PROTEIN_ASSOCIATION:ribD;KEGG_RID:R03458;PROTEIN_CLASS:1.1.1.193

2. GTP 7,8-8,9-dihydrolase (pyrophosphate-forming), EC 3.5.4.25
   3 H2O + GTP -> H+ + PPi + Formate + 2,5-Diamino-6-(5'-phosphoribosylamino)-4-pyrimidineone  (cytosol)
   Genes: smc00008
   Note: PROTEIN_ASSOCIATION:ribA;KEGG_RID:R00425;PROTEIN_CLASS:3.5.4.25

3. 2,5-Diamino-6-hydroxy-4-(5-phosphoribosylamino)-pyrimidine, EC 3.5.4.26
   H+ + H2O + 2,5-Diamino-6-(5'-phosphoribosylamino)-4-pyrimidineone -> NH3 + 5-Amino-6--5-phosphoribosylaminouracil  (cytosol)
   Genes: (smc01772 and smc01772) or smc02414
   Note: PROTEIN_ASSOCIATION:((ribD and ribD) or smc02414);KEGG_RID:R03459;PROTEIN_CLASS:3.5.4.26

4. 3,4-Dihydroxy-2-butanone 4-phosphate synthase, EC 4.1.99.12
   D-Ribulose5-phosphate -> H+ + Formate + 3-4-dihydroxy-2-butanone4-phosphate  (cytosol)
   Genes: smc00008 and smc00008
   Note: PROTEIN_ASSOCIATION:(ribA and ribA);KEGG_RID:R07281

5. 6,7-Dimethyl-8-(1-D-ribityl)lumazine:6,7-dimethyl-8-(1-D-ribityl), EC 2.5.1.78
   4--1-D-Ribitylamino-5-aminouracil + 3-4-dihydroxy-2-butanone4-phosphate <-> H+ + 2 H2O + Phosphate + 6-7-Dimethyl-8--1-D-ribityllumazine  (cytosol)
   Genes: smc01609 or smc01777
   Note: PROTEIN_ASSOCIATION:(ribH or ribH);KEGG_RID:R04457;PROTEIN_CLASS:2.5.1.9

6. 6,7-Dimethyl-8-(1-D-ribityl)lumazine:6,7-dimethyl-8-(1-D-ribityl), EC 2.5.1.9
   2 6-7-Dimethyl-8--1-D-ribityllumazine -> Riboflavin + 4--1-D-Ribitylamino-5-aminouracil  (cytosol)
   Genes: smc01773
   Note: PROTEIN_ASSOCIATION:ribE;KEGG_RID:R00066;PROTEIN_CLASS:2.5.1.9

7. ATP:riboflavin 5'-phosphotransferase, EC 2.7.1.26
   ATP + Riboflavin <-> ADP + FMN  (cytosol)
   Genes: smc00909 and smc00909
   Note: PROTEIN_ASSOCIATION:(ribF and ribF);KEGG_RID:R00549;PROTEIN_CLASS:2.7.1.26

8. ATP:FMN adenylyltransferase, EC 2.7.7.2
   ATP + FMN -> PPi + FAD  (cytosol)
   Genes: smc00909 and smc00909
   Note: PROTEIN_ASSOCIATION:(ribF and ribF);KEGG_RID:R00161;PROTEIN_CLASS:2.7.7.2

9. pyrimidine phosphatase, EC 3.1.3.-, 3.1.3.104
   H2O + 5-Amino-6--5-phosphoribitylaminouracil -> H+ + Phosphate + 4--1-D-Ribitylamino-5-aminouracil  (cytosol)
   Genes: unknown gene
   Note: PROTEIN_ASSOCIATION:Unknown;KEGG_RID:R07280;PROTEIN_CLASS:3.1.3.-

Genes: smc01772, smc00909, smc02414, smc00008, smc01609, smc01777, smc01773